Sphingoglycolipid metabolism in Saccharomyces cerevisiae S288C (part 2 of 2)
Subsystem of Model Exported from COBRA Toolbox (hongzhonglu/yeast_GEM_multi_omics_analysis), a genome-scale metabolic model of Saccharomyces cerevisiae S288C. It holds 160 reactions and 3 genes.

75. inositolphosphotransferase (PI (1-18:0, 2-16:1) MIPC-D (C26)) (r_3422)
   mannosylinositol phosphorylceramide D (C26) + 1-phosphatidyl-1D-myo-inositol (1-18:0, 2-16:1) -> inositol phosphomannosylinositol phosphoceramide D (C26) + diglyceride (1-18:0, 2-16:1)  (cytoplasm)
   Genes: IPT1 [YDR072C]

76. inositolphosphotransferase (PI (1-18:1, 2-16:1) MIPC-D (C26)) (r_3423)
   mannosylinositol phosphorylceramide D (C26) + 1-phosphatidyl-1D-myo-inositol (1-18:1, 2-16:1) -> inositol phosphomannosylinositol phosphoceramide D (C26) + diglyceride (1-18:1, 2-16:1)  (cytoplasm)
   Genes: IPT1 [YDR072C]

77. inositolphosphotransferase (PI (1-16:0, 2-18:1) MIPC-D (C26)) (r_3424)
   mannosylinositol phosphorylceramide D (C26) + 1-phosphatidyl-1D-myo-inositol (1-16:0, 2-18:1) -> inositol phosphomannosylinositol phosphoceramide D (C26) + diglyceride (1-16:0, 2-18:1)  (cytoplasm)
   Genes: IPT1 [YDR072C]

78. inositolphosphotransferase (PI (1-16:1, 2-18:1) MIPC-D (C26)) (r_3425)
   mannosylinositol phosphorylceramide D (C26) + 1-phosphatidyl-1D-myo-inositol (1-16:1, 2-18:1) -> inositol phosphomannosylinositol phosphoceramide D (C26) + diglyceride (1-16:1, 2-18:1)  (cytoplasm)
   Genes: IPT1 [YDR072C]

79. inositolphosphotransferase (PI (1-18:0, 2-18:1) MIPC-D (C26)) (r_3426)
   mannosylinositol phosphorylceramide D (C26) + 1-phosphatidyl-1D-myo-inositol (1-18:0, 2-18:1) -> inositol phosphomannosylinositol phosphoceramide D (C26) + diglyceride (1-18:0, 2-18:1)  (cytoplasm)
   Genes: IPT1 [YDR072C]

80. inositolphosphotransferase (PI (1-18:1, 2-18:1) MIPC-D (C26)) (r_3427)
   mannosylinositol phosphorylceramide D (C26) + 1-phosphatidyl-1D-myo-inositol (1-18:1, 2-18:1) -> inositol phosphomannosylinositol phosphoceramide D (C26) + diglyceride (1-18:1, 2-18:1)  (cytoplasm)
   Genes: IPT1 [YDR072C]

81. IPC synthase (PI (1-16:0, 2-16:1) ceramide-1 (C24)) (r_3428)
   ceramide-1 (C24) + 1-phosphatidyl-1D-myo-inositol (1-16:0, 2-16:1) -> inositol-P-ceramide A (C24) + diglyceride (1-16:0, 2-16:1)  (cytoplasm)
   Genes: KEI1 [YDR367W] and AUR1 [YKL004W]

82. IPC synthase (PI (1-16:1, 2-16:1) ceramide-1 (C24)) (r_3429)
   ceramide-1 (C24) + 1-phosphatidyl-1D-myo-inositol (1-16:1, 2-16:1) -> inositol-P-ceramide A (C24) + diglyceride (1-16:1, 2-16:1)  (cytoplasm)
   Genes: KEI1 [YDR367W] and AUR1 [YKL004W]

83. IPC synthase (PI (1-18:0, 2-16:1) ceramide-1 (C24)) (r_3430)
   ceramide-1 (C24) + 1-phosphatidyl-1D-myo-inositol (1-18:0, 2-16:1) -> inositol-P-ceramide A (C24) + diglyceride (1-18:0, 2-16:1)  (cytoplasm)
   Genes: KEI1 [YDR367W] and AUR1 [YKL004W]

84. IPC synthase (PI (1-18:1, 2-16:1) ceramide-1 (C24)) (r_3431)
   ceramide-1 (C24) + 1-phosphatidyl-1D-myo-inositol (1-18:1, 2-16:1) -> inositol-P-ceramide A (C24) + diglyceride (1-18:1, 2-16:1)  (cytoplasm)
   Genes: KEI1 [YDR367W] and AUR1 [YKL004W]

85. IPC synthase (PI (1-16:0, 2-18:1) ceramide-1 (C24)) (r_3432)
   ceramide-1 (C24) + 1-phosphatidyl-1D-myo-inositol (1-16:0, 2-18:1) -> inositol-P-ceramide A (C24) + diglyceride (1-16:0, 2-18:1)  (cytoplasm)
   Genes: KEI1 [YDR367W] and AUR1 [YKL004W]

86. IPC synthase (PI (1-16:1, 2-18:1) ceramide-1 (C24)) (r_3433)
   ceramide-1 (C24) + 1-phosphatidyl-1D-myo-inositol (1-16:1, 2-18:1) -> inositol-P-ceramide A (C24) + diglyceride (1-16:1, 2-18:1)  (cytoplasm)
   Genes: KEI1 [YDR367W] and AUR1 [YKL004W]

87. IPC synthase (PI (1-18:0, 2-18:1) ceramide-1 (C24)) (r_3434)
   ceramide-1 (C24) + 1-phosphatidyl-1D-myo-inositol (1-18:0, 2-18:1) -> inositol-P-ceramide A (C24) + diglyceride (1-18:0, 2-18:1)  (cytoplasm)
   Genes: KEI1 [YDR367W] and AUR1 [YKL004W]

88. IPC synthase (PI (1-18:1, 2-18:1) ceramide-1 (C24)) (r_3435)
   ceramide-1 (C24) + 1-phosphatidyl-1D-myo-inositol (1-18:1, 2-18:1) -> inositol-P-ceramide A (C24) + diglyceride (1-18:1, 2-18:1)  (cytoplasm)
   Genes: KEI1 [YDR367W] and AUR1 [YKL004W]

89. IPC synthase (PI (1-16:0, 2-16:1) ceramide-1 (C26)) (r_3436)
   ceramide-1 (C26) + 1-phosphatidyl-1D-myo-inositol (1-16:0, 2-16:1) -> inositol-P-ceramide A (C26) + diglyceride (1-16:0, 2-16:1)  (cytoplasm)
   Genes: KEI1 [YDR367W] and AUR1 [YKL004W]

90. IPC synthase (PI (1-16:1, 2-16:1) ceramide-1 (C26)) (r_3437)
   ceramide-1 (C26) + 1-phosphatidyl-1D-myo-inositol (1-16:1, 2-16:1) -> inositol-P-ceramide A (C26) + diglyceride (1-16:1, 2-16:1)  (cytoplasm)
   Genes: KEI1 [YDR367W] and AUR1 [YKL004W]

91. IPC synthase (PI (1-18:0, 2-16:1) ceramide-1 (C26)) (r_3438)
   ceramide-1 (C26) + 1-phosphatidyl-1D-myo-inositol (1-18:0, 2-16:1) -> inositol-P-ceramide A (C26) + diglyceride (1-18:0, 2-16:1)  (cytoplasm)
   Genes: KEI1 [YDR367W] and AUR1 [YKL004W]

92. IPC synthase (PI (1-18:1, 2-16:1) ceramide-1 (C26)) (r_3439)
   ceramide-1 (C26) + 1-phosphatidyl-1D-myo-inositol (1-18:1, 2-16:1) -> inositol-P-ceramide A (C26) + diglyceride (1-18:1, 2-16:1)  (cytoplasm)
   Genes: KEI1 [YDR367W] and AUR1 [YKL004W]

93. IPC synthase (PI (1-16:0, 2-18:1) ceramide-1 (C26)) (r_3440)
   ceramide-1 (C26) + 1-phosphatidyl-1D-myo-inositol (1-16:0, 2-18:1) -> inositol-P-ceramide A (C26) + diglyceride (1-16:0, 2-18:1)  (cytoplasm)
   Genes: KEI1 [YDR367W] and AUR1 [YKL004W]

94. IPC synthase (PI (1-16:1, 2-18:1) ceramide-1 (C26)) (r_3441)
   ceramide-1 (C26) + 1-phosphatidyl-1D-myo-inositol (1-16:1, 2-18:1) -> inositol-P-ceramide A (C26) + diglyceride (1-16:1, 2-18:1)  (cytoplasm)
   Genes: KEI1 [YDR367W] and AUR1 [YKL004W]

95. IPC synthase (PI (1-18:0, 2-18:1) ceramide-1 (C26)) (r_3442)
   ceramide-1 (C26) + 1-phosphatidyl-1D-myo-inositol (1-18:0, 2-18:1) -> inositol-P-ceramide A (C26) + diglyceride (1-18:0, 2-18:1)  (cytoplasm)
   Genes: KEI1 [YDR367W] and AUR1 [YKL004W]

96. IPC synthase (PI (1-18:1, 2-18:1) ceramide-1 (C26)) (r_3443)
   ceramide-1 (C26) + 1-phosphatidyl-1D-myo-inositol (1-18:1, 2-18:1) -> inositol-P-ceramide A (C26) + diglyceride (1-18:1, 2-18:1)  (cytoplasm)
   Genes: KEI1 [YDR367W] and AUR1 [YKL004W]

97. IPC synthase (PI (1-16:0, 2-16:1) ceramide-2' (C24)) (r_3444)
   ceramide-2' (C24) + 1-phosphatidyl-1D-myo-inositol (1-16:0, 2-16:1) -> inositol-P-ceramide B' (C24) + diglyceride (1-16:0, 2-16:1)  (cytoplasm)
   Genes: KEI1 [YDR367W] and AUR1 [YKL004W]

98. IPC synthase (PI (1-16:1, 2-16:1) ceramide-2' (C24)) (r_3445)
   ceramide-2' (C24) + 1-phosphatidyl-1D-myo-inositol (1-16:1, 2-16:1) -> inositol-P-ceramide B' (C24) + diglyceride (1-16:1, 2-16:1)  (cytoplasm)
   Genes: KEI1 [YDR367W] and AUR1 [YKL004W]

99. IPC synthase (PI (1-18:0, 2-16:1) ceramide-2' (C24)) (r_3446)
   ceramide-2' (C24) + 1-phosphatidyl-1D-myo-inositol (1-18:0, 2-16:1) -> inositol-P-ceramide B' (C24) + diglyceride (1-18:0, 2-16:1)  (cytoplasm)
   Genes: KEI1 [YDR367W] and AUR1 [YKL004W]

100. IPC synthase (PI (1-18:1, 2-16:1) ceramide-2' (C24)) (r_3447)
   ceramide-2' (C24) + 1-phosphatidyl-1D-myo-inositol (1-18:1, 2-16:1) -> inositol-P-ceramide B' (C24) + diglyceride (1-18:1, 2-16:1)  (cytoplasm)
   Genes: KEI1 [YDR367W] and AUR1 [YKL004W]

101. IPC synthase (PI (1-16:0, 2-18:1) ceramide-2' (C24)) (r_3448)
   ceramide-2' (C24) + 1-phosphatidyl-1D-myo-inositol (1-16:0, 2-18:1) -> inositol-P-ceramide B' (C24) + diglyceride (1-16:0, 2-18:1)  (cytoplasm)
   Genes: KEI1 [YDR367W] and AUR1 [YKL004W]

102. IPC synthase (PI (1-16:1, 2-18:1) ceramide-2' (C24)) (r_3449)
   ceramide-2' (C24) + 1-phosphatidyl-1D-myo-inositol (1-16:1, 2-18:1) -> inositol-P-ceramide B' (C24) + diglyceride (1-16:1, 2-18:1)  (cytoplasm)
   Genes: KEI1 [YDR367W] and AUR1 [YKL004W]

103. IPC synthase (PI (1-18:0, 2-18:1) ceramide-2' (C24)) (r_3450)
   ceramide-2' (C24) + 1-phosphatidyl-1D-myo-inositol (1-18:0, 2-18:1) -> inositol-P-ceramide B' (C24) + diglyceride (1-18:0, 2-18:1)  (cytoplasm)
   Genes: KEI1 [YDR367W] and AUR1 [YKL004W]

104. IPC synthase (PI (1-18:1, 2-18:1) ceramide-2' (C24)) (r_3451)
   ceramide-2' (C24) + 1-phosphatidyl-1D-myo-inositol (1-18:1, 2-18:1) -> inositol-P-ceramide B' (C24) + diglyceride (1-18:1, 2-18:1)  (cytoplasm)
   Genes: KEI1 [YDR367W] and AUR1 [YKL004W]

105. IPC synthase (PI (1-16:0, 2-16:1) ceramide-2' (C26)) (r_3452)
   ceramide-2' (C26) + 1-phosphatidyl-1D-myo-inositol (1-16:0, 2-16:1) -> inositol-P-ceramide B' (C26) + diglyceride (1-16:0, 2-16:1)  (cytoplasm)
   Genes: KEI1 [YDR367W] and AUR1 [YKL004W]

106. IPC synthase (PI (1-16:1, 2-16:1) ceramide-2' (C26)) (r_3453)
   ceramide-2' (C26) + 1-phosphatidyl-1D-myo-inositol (1-16:1, 2-16:1) -> inositol-P-ceramide B' (C26) + diglyceride (1-16:1, 2-16:1)  (cytoplasm)
   Genes: KEI1 [YDR367W] and AUR1 [YKL004W]

107. IPC synthase (PI (1-18:0, 2-16:1) ceramide-2' (C26)) (r_3454)
   ceramide-2' (C26) + 1-phosphatidyl-1D-myo-inositol (1-18:0, 2-16:1) -> inositol-P-ceramide B' (C26) + diglyceride (1-18:0, 2-16:1)  (cytoplasm)
   Genes: KEI1 [YDR367W] and AUR1 [YKL004W]

108. IPC synthase (PI (1-18:1, 2-16:1) ceramide-2' (C26)) (r_3455)
   ceramide-2' (C26) + 1-phosphatidyl-1D-myo-inositol (1-18:1, 2-16:1) -> inositol-P-ceramide B' (C26) + diglyceride (1-18:1, 2-16:1)  (cytoplasm)
   Genes: KEI1 [YDR367W] and AUR1 [YKL004W]

109. IPC synthase (PI (1-16:0, 2-18:1) ceramide-2' (C26)) (r_3456)
   ceramide-2' (C26) + 1-phosphatidyl-1D-myo-inositol (1-16:0, 2-18:1) -> inositol-P-ceramide B' (C26) + diglyceride (1-16:0, 2-18:1)  (cytoplasm)
   Genes: KEI1 [YDR367W] and AUR1 [YKL004W]

110. IPC synthase (PI (1-16:1, 2-18:1) ceramide-2' (C26)) (r_3457)
   ceramide-2' (C26) + 1-phosphatidyl-1D-myo-inositol (1-16:1, 2-18:1) -> inositol-P-ceramide B' (C26) + diglyceride (1-16:1, 2-18:1)  (cytoplasm)
   Genes: KEI1 [YDR367W] and AUR1 [YKL004W]

111. IPC synthase (PI (1-18:0, 2-18:1) ceramide-2' (C26)) (r_3458)
   ceramide-2' (C26) + 1-phosphatidyl-1D-myo-inositol (1-18:0, 2-18:1) -> inositol-P-ceramide B' (C26) + diglyceride (1-18:0, 2-18:1)  (cytoplasm)
   Genes: KEI1 [YDR367W] and AUR1 [YKL004W]

112. IPC synthase (PI (1-18:1, 2-18:1) ceramide-2' (C26)) (r_3459)
   ceramide-2' (C26) + 1-phosphatidyl-1D-myo-inositol (1-18:1, 2-18:1) -> inositol-P-ceramide B' (C26) + diglyceride (1-18:1, 2-18:1)  (cytoplasm)
   Genes: KEI1 [YDR367W] and AUR1 [YKL004W]

113. IPC synthase (PI (1-16:0, 2-16:1) ceramide-2 (C24)) (r_3460)
   ceramide-2 (C24) + 1-phosphatidyl-1D-myo-inositol (1-16:0, 2-16:1) -> inositol-P-ceramide B (C24) + diglyceride (1-16:0, 2-16:1)  (cytoplasm)
   Genes: KEI1 [YDR367W] and AUR1 [YKL004W]

114. IPC synthase (PI (1-16:1, 2-16:1) ceramide-2 (C24)) (r_3461)
   ceramide-2 (C24) + 1-phosphatidyl-1D-myo-inositol (1-16:1, 2-16:1) -> inositol-P-ceramide B (C24) + diglyceride (1-16:1, 2-16:1)  (cytoplasm)
   Genes: KEI1 [YDR367W] and AUR1 [YKL004W]

115. IPC synthase (PI (1-18:0, 2-16:1) ceramide-2 (C24)) (r_3462)
   ceramide-2 (C24) + 1-phosphatidyl-1D-myo-inositol (1-18:0, 2-16:1) -> inositol-P-ceramide B (C24) + diglyceride (1-18:0, 2-16:1)  (cytoplasm)
   Genes: KEI1 [YDR367W] and AUR1 [YKL004W]

116. IPC synthase (PI (1-18:1, 2-16:1) ceramide-2 (C24)) (r_3463)
   ceramide-2 (C24) + 1-phosphatidyl-1D-myo-inositol (1-18:1, 2-16:1) -> inositol-P-ceramide B (C24) + diglyceride (1-18:1, 2-16:1)  (cytoplasm)
   Genes: KEI1 [YDR367W] and AUR1 [YKL004W]

117. IPC synthase (PI (1-16:0, 2-18:1) ceramide-2 (C24)) (r_3464)
   ceramide-2 (C24) + 1-phosphatidyl-1D-myo-inositol (1-16:0, 2-18:1) -> inositol-P-ceramide B (C24) + diglyceride (1-16:0, 2-18:1)  (cytoplasm)
   Genes: KEI1 [YDR367W] and AUR1 [YKL004W]

118. IPC synthase (PI (1-16:1, 2-18:1) ceramide-2 (C24)) (r_3465)
   ceramide-2 (C24) + 1-phosphatidyl-1D-myo-inositol (1-16:1, 2-18:1) -> inositol-P-ceramide B (C24) + diglyceride (1-16:1, 2-18:1)  (cytoplasm)
   Genes: KEI1 [YDR367W] and AUR1 [YKL004W]

119. IPC synthase (PI (1-18:0, 2-18:1) ceramide-2 (C24)) (r_3466)
   ceramide-2 (C24) + 1-phosphatidyl-1D-myo-inositol (1-18:0, 2-18:1) -> inositol-P-ceramide B (C24) + diglyceride (1-18:0, 2-18:1)  (cytoplasm)
   Genes: KEI1 [YDR367W] and AUR1 [YKL004W]

120. IPC synthase (PI (1-18:1, 2-18:1) ceramide-2 (C24)) (r_3467)
   ceramide-2 (C24) + 1-phosphatidyl-1D-myo-inositol (1-18:1, 2-18:1) -> inositol-P-ceramide B (C24) + diglyceride (1-18:1, 2-18:1)  (cytoplasm)
   Genes: KEI1 [YDR367W] and AUR1 [YKL004W]

121. IPC synthase (PI (1-16:0, 2-16:1) ceramide-2 (C26)) (r_3468)
   ceramide-2 (C26) + 1-phosphatidyl-1D-myo-inositol (1-16:0, 2-16:1) -> inositol-P-ceramide B (C26) + diglyceride (1-16:0, 2-16:1)  (cytoplasm)
   Genes: KEI1 [YDR367W] and AUR1 [YKL004W]

122. IPC synthase (PI (1-16:1, 2-16:1) ceramide-2 (C26)) (r_3469)
   ceramide-2 (C26) + 1-phosphatidyl-1D-myo-inositol (1-16:1, 2-16:1) -> inositol-P-ceramide B (C26) + diglyceride (1-16:1, 2-16:1)  (cytoplasm)
   Genes: KEI1 [YDR367W] and AUR1 [YKL004W]

123. IPC synthase (PI (1-18:0, 2-16:1) ceramide-2 (C26)) (r_3470)
   ceramide-2 (C26) + 1-phosphatidyl-1D-myo-inositol (1-18:0, 2-16:1) -> inositol-P-ceramide B (C26) + diglyceride (1-18:0, 2-16:1)  (cytoplasm)
   Genes: KEI1 [YDR367W] and AUR1 [YKL004W]

124. IPC synthase (PI (1-18:1, 2-16:1) ceramide-2 (C26)) (r_3471)
   ceramide-2 (C26) + 1-phosphatidyl-1D-myo-inositol (1-18:1, 2-16:1) -> inositol-P-ceramide B (C26) + diglyceride (1-18:1, 2-16:1)  (cytoplasm)
   Genes: KEI1 [YDR367W] and AUR1 [YKL004W]

125. IPC synthase (PI (1-16:0, 2-18:1) ceramide-2 (C26)) (r_3472)
   ceramide-2 (C26) + 1-phosphatidyl-1D-myo-inositol (1-16:0, 2-18:1) -> inositol-P-ceramide B (C26) + diglyceride (1-16:0, 2-18:1)  (cytoplasm)
   Genes: KEI1 [YDR367W] and AUR1 [YKL004W]

126. IPC synthase (PI (1-16:1, 2-18:1) ceramide-2 (C26)) (r_3473)
   ceramide-2 (C26) + 1-phosphatidyl-1D-myo-inositol (1-16:1, 2-18:1) -> inositol-P-ceramide B (C26) + diglyceride (1-16:1, 2-18:1)  (cytoplasm)
   Genes: KEI1 [YDR367W] and AUR1 [YKL004W]

127. IPC synthase (PI (1-18:0, 2-18:1) ceramide-2 (C26)) (r_3474)
   ceramide-2 (C26) + 1-phosphatidyl-1D-myo-inositol (1-18:0, 2-18:1) -> inositol-P-ceramide B (C26) + diglyceride (1-18:0, 2-18:1)  (cytoplasm)
   Genes: KEI1 [YDR367W] and AUR1 [YKL004W]

128. IPC synthase (PI (1-18:1, 2-18:1) ceramide-2 (C26)) (r_3475)
   ceramide-2 (C26) + 1-phosphatidyl-1D-myo-inositol (1-18:1, 2-18:1) -> inositol-P-ceramide B (C26) + diglyceride (1-18:1, 2-18:1)  (cytoplasm)
   Genes: KEI1 [YDR367W] and AUR1 [YKL004W]

129. IPC synthase (PI (1-16:0, 2-16:1) ceramide-3 (C24)) (r_3476)
   ceramide-3 (C24) + 1-phosphatidyl-1D-myo-inositol (1-16:0, 2-16:1) -> inositol-P-ceramide C (C24) + diglyceride (1-16:0, 2-16:1)  (cytoplasm)
   Genes: KEI1 [YDR367W] and AUR1 [YKL004W]

130. IPC synthase (PI (1-16:1, 2-16:1) ceramide-3 (C24)) (r_3477)
   ceramide-3 (C24) + 1-phosphatidyl-1D-myo-inositol (1-16:1, 2-16:1) -> inositol-P-ceramide C (C24) + diglyceride (1-16:1, 2-16:1)  (cytoplasm)
   Genes: KEI1 [YDR367W] and AUR1 [YKL004W]

131. IPC synthase (PI (1-18:0, 2-16:1) ceramide-3 (C24)) (r_3478)
   ceramide-3 (C24) + 1-phosphatidyl-1D-myo-inositol (1-18:0, 2-16:1) -> inositol-P-ceramide C (C24) + diglyceride (1-18:0, 2-16:1)  (cytoplasm)
   Genes: KEI1 [YDR367W] and AUR1 [YKL004W]

132. IPC synthase (PI (1-18:1, 2-16:1) ceramide-3 (C24)) (r_3479)
   ceramide-3 (C24) + 1-phosphatidyl-1D-myo-inositol (1-18:1, 2-16:1) -> inositol-P-ceramide C (C24) + diglyceride (1-18:1, 2-16:1)  (cytoplasm)
   Genes: KEI1 [YDR367W] and AUR1 [YKL004W]

133. IPC synthase (PI (1-16:0, 2-18:1) ceramide-3 (C24)) (r_3480)
   ceramide-3 (C24) + 1-phosphatidyl-1D-myo-inositol (1-16:0, 2-18:1) -> inositol-P-ceramide C (C24) + diglyceride (1-16:0, 2-18:1)  (cytoplasm)
   Genes: KEI1 [YDR367W] and AUR1 [YKL004W]

134. IPC synthase (PI (1-16:1, 2-18:1) ceramide-3 (C24)) (r_3481)
   ceramide-3 (C24) + 1-phosphatidyl-1D-myo-inositol (1-16:1, 2-18:1) -> inositol-P-ceramide C (C24) + diglyceride (1-16:1, 2-18:1)  (cytoplasm)
   Genes: KEI1 [YDR367W] and AUR1 [YKL004W]

135. IPC synthase (PI (1-18:0, 2-18:1) ceramide-3 (C24)) (r_3482)
   ceramide-3 (C24) + 1-phosphatidyl-1D-myo-inositol (1-18:0, 2-18:1) -> inositol-P-ceramide C (C24) + diglyceride (1-18:0, 2-18:1)  (cytoplasm)
   Genes: KEI1 [YDR367W] and AUR1 [YKL004W]

136. IPC synthase (PI (1-18:1, 2-18:1) ceramide-3 (C24)) (r_3483)
   ceramide-3 (C24) + 1-phosphatidyl-1D-myo-inositol (1-18:1, 2-18:1) -> inositol-P-ceramide C (C24) + diglyceride (1-18:1, 2-18:1)  (cytoplasm)
   Genes: KEI1 [YDR367W] and AUR1 [YKL004W]

137. IPC synthase (PI (1-16:0, 2-16:1) ceramide-3 (C26)) (r_3484)
   ceramide-3 (C26) + 1-phosphatidyl-1D-myo-inositol (1-16:0, 2-16:1) -> inositol-P-ceramide C (C26) + diglyceride (1-16:0, 2-16:1)  (cytoplasm)
   Genes: KEI1 [YDR367W] and AUR1 [YKL004W]

138. IPC synthase (PI (1-16:1, 2-16:1) ceramide-3 (C26)) (r_3485)
   ceramide-3 (C26) + 1-phosphatidyl-1D-myo-inositol (1-16:1, 2-16:1) -> inositol-P-ceramide C (C26) + diglyceride (1-16:1, 2-16:1)  (cytoplasm)
   Genes: KEI1 [YDR367W] and AUR1 [YKL004W]

139. IPC synthase (PI (1-18:0, 2-16:1) ceramide-3 (C26)) (r_3486)
   ceramide-3 (C26) + 1-phosphatidyl-1D-myo-inositol (1-18:0, 2-16:1) -> inositol-P-ceramide C (C26) + diglyceride (1-18:0, 2-16:1)  (cytoplasm)
   Genes: KEI1 [YDR367W] and AUR1 [YKL004W]

140. IPC synthase (PI (1-18:1, 2-16:1) ceramide-3 (C26)) (r_3487)
   ceramide-3 (C26) + 1-phosphatidyl-1D-myo-inositol (1-18:1, 2-16:1) -> inositol-P-ceramide C (C26) + diglyceride (1-18:1, 2-16:1)  (cytoplasm)
   Genes: KEI1 [YDR367W] and AUR1 [YKL004W]

141. IPC synthase (PI (1-16:0, 2-18:1) ceramide-3 (C26)) (r_3488)
   ceramide-3 (C26) + 1-phosphatidyl-1D-myo-inositol (1-16:0, 2-18:1) -> inositol-P-ceramide C (C26) + diglyceride (1-16:0, 2-18:1)  (cytoplasm)
   Genes: KEI1 [YDR367W] and AUR1 [YKL004W]

142. IPC synthase (PI (1-16:1, 2-18:1) ceramide-3 (C26)) (r_3489)
   ceramide-3 (C26) + 1-phosphatidyl-1D-myo-inositol (1-16:1, 2-18:1) -> inositol-P-ceramide C (C26) + diglyceride (1-16:1, 2-18:1)  (cytoplasm)
   Genes: KEI1 [YDR367W] and AUR1 [YKL004W]

143. IPC synthase (PI (1-18:0, 2-18:1) ceramide-3 (C26)) (r_3490)
   ceramide-3 (C26) + 1-phosphatidyl-1D-myo-inositol (1-18:0, 2-18:1) -> inositol-P-ceramide C (C26) + diglyceride (1-18:0, 2-18:1)  (cytoplasm)
   Genes: KEI1 [YDR367W] and AUR1 [YKL004W]

144. IPC synthase (PI (1-18:1, 2-18:1) ceramide-3 (C26)) (r_3491)
   ceramide-3 (C26) + 1-phosphatidyl-1D-myo-inositol (1-18:1, 2-18:1) -> inositol-P-ceramide C (C26) + diglyceride (1-18:1, 2-18:1)  (cytoplasm)
   Genes: KEI1 [YDR367W] and AUR1 [YKL004W]

145. IPC synthase (PI (1-16:0, 2-16:1) ceramide-4 (C24)) (r_3492)
   ceramide-4 (C24) + 1-phosphatidyl-1D-myo-inositol (1-16:0, 2-16:1) -> inositol-P-ceramide D (C24) + diglyceride (1-16:0, 2-16:1)  (cytoplasm)
   Genes: KEI1 [YDR367W] and AUR1 [YKL004W]

146. IPC synthase (PI (1-16:1, 2-16:1) ceramide-4 (C24)) (r_3493)
   ceramide-4 (C24) + 1-phosphatidyl-1D-myo-inositol (1-16:1, 2-16:1) -> inositol-P-ceramide D (C24) + diglyceride (1-16:1, 2-16:1)  (cytoplasm)
   Genes: KEI1 [YDR367W] and AUR1 [YKL004W]

147. IPC synthase (PI (1-18:0, 2-16:1) ceramide-4 (C24)) (r_3494)
   ceramide-4 (C24) + 1-phosphatidyl-1D-myo-inositol (1-18:0, 2-16:1) -> inositol-P-ceramide D (C24) + diglyceride (1-18:0, 2-16:1)  (cytoplasm)
   Genes: KEI1 [YDR367W] and AUR1 [YKL004W]

148. IPC synthase (PI (1-18:1, 2-16:1) ceramide-4 (C24)) (r_3495)
   ceramide-4 (C24) + 1-phosphatidyl-1D-myo-inositol (1-18:1, 2-16:1) -> inositol-P-ceramide D (C24) + diglyceride (1-18:1, 2-16:1)  (cytoplasm)
   Genes: KEI1 [YDR367W] and AUR1 [YKL004W]

149. IPC synthase (PI (1-16:0, 2-18:1) ceramide-4 (C24)) (r_3496)
   ceramide-4 (C24) + 1-phosphatidyl-1D-myo-inositol (1-16:0, 2-18:1) -> inositol-P-ceramide D (C24) + diglyceride (1-16:0, 2-18:1)  (cytoplasm)
   Genes: KEI1 [YDR367W] and AUR1 [YKL004W]

150. IPC synthase (PI (1-16:1, 2-18:1) ceramide-4 (C24)) (r_3497)
   ceramide-4 (C24) + 1-phosphatidyl-1D-myo-inositol (1-16:1, 2-18:1) -> inositol-P-ceramide D (C24) + diglyceride (1-16:1, 2-18:1)  (cytoplasm)
   Genes: KEI1 [YDR367W] and AUR1 [YKL004W]

151. IPC synthase (PI (1-18:0, 2-18:1) ceramide-4 (C24)) (r_3498)
   ceramide-4 (C24) + 1-phosphatidyl-1D-myo-inositol (1-18:0, 2-18:1) -> inositol-P-ceramide D (C24) + diglyceride (1-18:0, 2-18:1)  (cytoplasm)
   Genes: KEI1 [YDR367W] and AUR1 [YKL004W]

152. IPC synthase (PI (1-18:1, 2-18:1) ceramide-4 (C24)) (r_3499)
   ceramide-4 (C24) + 1-phosphatidyl-1D-myo-inositol (1-18:1, 2-18:1) -> inositol-P-ceramide D (C24) + diglyceride (1-18:1, 2-18:1)  (cytoplasm)
   Genes: KEI1 [YDR367W] and AUR1 [YKL004W]

153. IPC synthase (PI (1-16:0, 2-16:1) ceramide-4 (C26)) (r_3500)
   ceramide-4 (C26) + 1-phosphatidyl-1D-myo-inositol (1-16:0, 2-16:1) -> inositol-P-ceramide D (C26) + diglyceride (1-16:0, 2-16:1)  (cytoplasm)
   Genes: KEI1 [YDR367W] and AUR1 [YKL004W]

154. IPC synthase (PI (1-16:1, 2-16:1) ceramide-4 (C26)) (r_3501)
   ceramide-4 (C26) + 1-phosphatidyl-1D-myo-inositol (1-16:1, 2-16:1) -> inositol-P-ceramide D (C26) + diglyceride (1-16:1, 2-16:1)  (cytoplasm)
   Genes: KEI1 [YDR367W] and AUR1 [YKL004W]

155. IPC synthase (PI (1-18:0, 2-16:1) ceramide-4 (C26)) (r_3502)
   ceramide-4 (C26) + 1-phosphatidyl-1D-myo-inositol (1-18:0, 2-16:1) -> inositol-P-ceramide D (C26) + diglyceride (1-18:0, 2-16:1)  (cytoplasm)
   Genes: KEI1 [YDR367W] and AUR1 [YKL004W]

156. IPC synthase (PI (1-18:1, 2-16:1) ceramide-4 (C26)) (r_3503)
   ceramide-4 (C26) + 1-phosphatidyl-1D-myo-inositol (1-18:1, 2-16:1) -> inositol-P-ceramide D (C26) + diglyceride (1-18:1, 2-16:1)  (cytoplasm)
   Genes: KEI1 [YDR367W] and AUR1 [YKL004W]

157. IPC synthase (PI (1-16:0, 2-18:1) ceramide-4 (C26)) (r_3504)
   ceramide-4 (C26) + 1-phosphatidyl-1D-myo-inositol (1-16:0, 2-18:1) -> inositol-P-ceramide D (C26) + diglyceride (1-16:0, 2-18:1)  (cytoplasm)
   Genes: KEI1 [YDR367W] and AUR1 [YKL004W]

158. IPC synthase (PI (1-16:1, 2-18:1) ceramide-4 (C26)) (r_3505)
   ceramide-4 (C26) + 1-phosphatidyl-1D-myo-inositol (1-16:1, 2-18:1) -> inositol-P-ceramide D (C26) + diglyceride (1-16:1, 2-18:1)  (cytoplasm)
   Genes: KEI1 [YDR367W] and AUR1 [YKL004W]

159. IPC synthase (PI (1-18:0, 2-18:1) ceramide-4 (C26)) (r_3506)
   ceramide-4 (C26) + 1-phosphatidyl-1D-myo-inositol (1-18:0, 2-18:1) -> inositol-P-ceramide D (C26) + diglyceride (1-18:0, 2-18:1)  (cytoplasm)
   Genes: KEI1 [YDR367W] and AUR1 [YKL004W]

160. IPC synthase (PI (1-18:1, 2-18:1) ceramide-4 (C26)) (r_3507)
   ceramide-4 (C26) + 1-phosphatidyl-1D-myo-inositol (1-18:1, 2-18:1) -> inositol-P-ceramide D (C26) + diglyceride (1-18:1, 2-18:1)  (cytoplasm)
   Genes: KEI1 [YDR367W] and AUR1 [YKL004W]